Exchange/demand reaction in Prevotella bryantii C21a
Subsystem of AGORA 1.03 Prevotella bryantii C21a, a genome-scale metabolic model of Prevotella bryantii C21a. It holds 121 reactions and 104 genes.

reaction | equation | compartment | EC | gene rule | PMID
Demand for ATP, Cytosolic | ATP + Water → ADP + proton + hydrogenphosphate | cytosol | - | g.208709.CDS.1185 | -
DNA replication | → DNA replication | cytosol | - | unknown gene and g.208709.CDS.1670 and g.208709.CDS.1117 and (g.208709.CDS.1541 or g.208709.CDS.628) and g.208709.CDS.1413 and g.208709.CDS.2538 and g.208709.CDS.1918 and g.208709.CDS.676 and g.208709.CDS.1730 and unknown gene and g.208709.CDS.1233 and g.208709.CDS.584 and g.208709.CDS.116 and unknown gene and g.208709.CDS.2391 and g.208709.CDS.723 and g.208709.CDS.1320 and g.208709.CDS.1434 and unknown genes and g.208709.CDS.433 | -
Protein biosynthesis | → Protein biosynthesis | cytosol | - | g.208709.CDS.696 and g.208709.CDS.1696 and g.208709.CDS.354 and g.208709.CDS.1387 and g.208709.CDS.1271 and g.208709.CDS.53 and g.208709.CDS.1307 and unknown gene and g.208709.CDS.744 and unknown gene and g.208709.CDS.1525 and g.208709.CDS.1214 and g.208709.CDS.1573 and g.208709.CDS.1988 and unknown gene and g.208709.CDS.185 and g.208709.CDS.1303 and g.208709.CDS.1680 and g.208709.CDS.1553 and g.208709.CDS.972 and g.208709.CDS.1723 and g.208709.CDS.1526 and g.208709.CDS.1332 and g.208709.CDS.1997 and g.208709.CDS.533 and g.208709.CDS.633 and g.208709.CDS.1903 and g.208709.CDS.402 and g.208709.CDS.1113 and g.208709.CDS.979 and g.208709.CDS.1839 and g.208709.CDS.1397 and g.208709.CDS.1107 and g.208709.CDS.637 and g.208709.CDS.1175 and g.208709.CDS.1043 and unknown gene and g.208709.CDS.337 and g.208709.CDS.750 and g.208709.CDS.1123 and g.208709.CDS.1112 and g.208709.CDS.1712 and g.208709.CDS.1853 and g.208709.CDS.1237 and g.208709.CDS.1593 and g.208709.CDS.1551 and g.208709.CDS.2363 and g.208709.CDS.1559 and g.208709.CDS.983 and g.208709.CDS.1074 and g.208709.CDS.1797 and g.208709.CDS.2342 and unknown gene and g.208709.CDS.1119 and g.208709.CDS.928 and g.208709.CDS.1315 and g.208709.CDS.1588 and g.208709.CDS.1018 and g.208709.CDS.1296 and g.208709.CDS.1260 and g.208709.CDS.1232 and g.208709.CDS.1595 and g.208709.CDS.1488 and g.208709.CDS.1241 and g.208709.CDS.1928 and g.208709.CDS.1239 and (g.208709.CDS.834 or g.208709.CDS.1844) and g.208709.CDS.549 and g.208709.CDS.1391 and g.208709.CDS.1754 and g.208709.CDS.1404 and g.208709.CDS.1372 and g.208709.CDS.173 and g.208709.CDS.1257 and g.208709.CDS.1543 and g.208709.CDS.1606 and g.208709.CDS.1251 | -
RNA transcription | → RNA transcription | cytosol | - | g.208709.CDS.1424 and g.208709.CDS.1437 and unknown gene and g.208709.CDS.1048 and unknown genes and (g.208709.CDS.1734 or g.208709.CDS.305 or g.208709.CDS.324 or g.208709.CDS.1706 or g.208709.CDS.1126) and g.208709.CDS.1658 and g.208709.CDS.1446 and unknown gene and g.208709.CDS.876 and g.208709.CDS.1455 and g.208709.CDS.1898 | -
Boundary reactions, cytosol, leaves the system: 4-Hydroxy-benzyl alcohol; 5-deoxyribose; 5-Methylthio-D-ribose; cardiolipin (tetratetradecanoyl, n-C14:0); L-homocysteine.
Boundary reactions, cytosol, both ways: 4,5-dihydroxy-2,3-pentanedione; Produced biomass.
Boundary reactions, extracellular space, both ways: meso-2,6-Diaminoheptanedioate; 2-Demethylmenaquinone 8; 2-Oxobutanoate; 4-Aminobenzoate; 4-hydroxybenzoate; acetate; acetaldehyde; Adenine; Adenosine; Adenosylcobalamin; L-alanine; AMP; L-arabinose; Arabinotriose; L-argininium(1+); L-asparagine; L-aspartate(1-); calcium(2+); Cob(I)alamin; Cob(II)alamin; Cadmium; L-cysteinylglycine; Choline; chorismate; Chloride; carbon dioxide; Co2+; chromate; cytosine; Cu2+; Cytidine; 2-deoxyadenosine; Deoxycytidine; Deoxyguanosine; Deoxyinosine; Deoxyuridine; Fe2+; Fe3+; Folate; Formate; D-Fructose; galactitol; D-Galacturonate; glycolaldehyde; D-glucose; D-glucuronate; L-glutamine; L-glutamate(1-); Glycerol; Guanosine; Reduced glutathione; Guanine; proton; Hydrogen; Water; Hydrogen sulfide; Hg2+; Hypoxanthine; indole-3-acetate; Inosine; Chicory inulin, 30 monosaccharide units (29 fru, 1 glc) on average; Isobutyrate, 2-Methylpropanoate; Isocaproate; Isovalerate, 3-Methylbutanoate; potassium; (R)-lactate; Lactose; L-leucine; L-lysinium(1+); Maltose; D-Mannose; mannotriose (beta-1,4); Melibiose; L-methionine; magnesium; Mn2+; Menaquinone 8; Nitrogen; Sodium; Nicotinate; Ammonium; O2; Ornithine; Lead; L-phenylalanine; Protoheme; hydrogenphosphate; propionate; Diphosphate; Pyridoxamine; Pyridoxal; Pyridoxine; Ubiquinone-8; Raffinose; L-serine; Siroheme; sulfate; Spermidine; Stachyose; Succinate; Sucrose; Thiamin; L-threonine; Thymidine; uracil; Uridine; L-valine; aldehydo-D-xylose; Oat spelt xylan, MW 79200 (DOI: 10.1002/masy.200551405) = 528 xyl_D; Zinc.

Genes: g.208709.CDS.1185, g.208709.CDS.1670, g.208709.CDS.1117, g.208709.CDS.1541, g.208709.CDS.628, g.208709.CDS.1413, g.208709.CDS.2538, g.208709.CDS.1918, g.208709.CDS.676, g.208709.CDS.1730, g.208709.CDS.1233, g.208709.CDS.584, g.208709.CDS.116, g.208709.CDS.2391, g.208709.CDS.723, g.208709.CDS.1320, g.208709.CDS.1434, g.208709.CDS.433, g.208709.CDS.696, g.208709.CDS.1696, g.208709.CDS.354, g.208709.CDS.1387, g.208709.CDS.1271, g.208709.CDS.53, g.208709.CDS.1307, g.208709.CDS.744, g.208709.CDS.1525, g.208709.CDS.1214, g.208709.CDS.1573, g.208709.CDS.1988, g.208709.CDS.185, g.208709.CDS.1303, g.208709.CDS.1680, g.208709.CDS.1553, g.208709.CDS.972, g.208709.CDS.1723, g.208709.CDS.1526, g.208709.CDS.1332, g.208709.CDS.1997, g.208709.CDS.533, g.208709.CDS.633, g.208709.CDS.1903, g.208709.CDS.402, g.208709.CDS.1113, g.208709.CDS.979, g.208709.CDS.1839, g.208709.CDS.1397, g.208709.CDS.1107, g.208709.CDS.637, g.208709.CDS.1175, g.208709.CDS.1043, g.208709.CDS.337, g.208709.CDS.750, g.208709.CDS.1123, g.208709.CDS.1112, g.208709.CDS.1712, g.208709.CDS.1853, g.208709.CDS.1237, g.208709.CDS.1593, g.208709.CDS.1551, g.208709.CDS.2363, g.208709.CDS.1559, g.208709.CDS.983, g.208709.CDS.1074, g.208709.CDS.1797, g.208709.CDS.2342, g.208709.CDS.1119, g.208709.CDS.928, g.208709.CDS.1315, g.208709.CDS.1588, g.208709.CDS.1018, g.208709.CDS.1296, g.208709.CDS.1260, g.208709.CDS.1232, g.208709.CDS.1595, g.208709.CDS.1488, g.208709.CDS.1241, g.208709.CDS.1928, g.208709.CDS.1239, g.208709.CDS.834, g.208709.CDS.1844, g.208709.CDS.549, g.208709.CDS.1391, g.208709.CDS.1754, g.208709.CDS.1404, g.208709.CDS.1372, g.208709.CDS.173, g.208709.CDS.1257, g.208709.CDS.1543, g.208709.CDS.1606, g.208709.CDS.1251, g.208709.CDS.1424, g.208709.CDS.1437, g.208709.CDS.1048, g.208709.CDS.1734, g.208709.CDS.305, g.208709.CDS.324, g.208709.CDS.1706, g.208709.CDS.1126, g.208709.CDS.1658, g.208709.CDS.1446, g.208709.CDS.876, g.208709.CDS.1455, g.208709.CDS.1898